N10-formyl-tetrahydrofolate biosynthesis in an organism or community that the file does not name
Subsystem of Onthocola_B_stercoravium_corn_gapFilled_adapted (ParkinsonLab/Chicken_microbiome), a genome-scale metabolic model of an organism or community that the file does not name. It holds 4 reactions and 2 genes.

1. 5,10-methylenetetrahydrofolate:NADP+ oxidoreductase, EC 1.5.1.5
   NADP + 5-10-Methylenetetrahydrofolate <-> NADPH + 5-10-Methenyltetrahydrofolate  (cytosol)
   Genes: k141_173_3502_4302

2. 5,10-Methenyltetrahydrofolate 5-hydrolase(decyclizing), EC 3.5.4.9
   H2O + 5-10-Methenyltetrahydrofolate <-> H+ + 10-Formyltetrahydrofolate  (cytosol)
   Genes: k141_173_3502_4302

3. 5,10-Methylenetetrahydrofolate:glycine hydroxymethyltransferase, EC 2.1.2.1
   H2O + Glycine + 5-10-Methylenetetrahydrofolate <-> L-Serine + Tetrahydrofolate  (cytosol)
   Genes: k141_173_4316_5542

4. 5,10-methylenetetrahydromethanopterin:glycine hydroxymethyltransferase, EC 2.1.2.1
   L-Serine + H4MPT -> H2O + Glycine + 5,10-Methylenetetrahydromethanopterin  (cytosol)
   Genes: k141_173_4316_5542 Closed in the default model.

Genes: k141_173_4316_5542, k141_173_3502_4302